A KEGG organism pathway
Organism: Mycoplasmopsis californica HAZ160_1 (Prokaryotes > Bacteria > Mycoplasmatota > Mycoplasmopsis)
Derived from the reference map by orthology, which does not show that the pathway is active here.
Only part of this genome's gene assignments is listed here.

## Genes
dnaB (MCAL160_0793): replicative DNA helicase [K02314; EC 5.6.2.3]
dnaC (MCAL160_0948): DNA replication protein DnaC [K02315]
dnaG (MCAL160_0658): DNA primase [K02316; EC 2.7.7.101]
dnaE (MCAL160_0038): DNA polymerase III subunit alpha [K02337; EC 2.7.7.7]
dnaN (MCAL160_0008): DNA polymerase III subunit beta [K02338; EC 2.7.7.7]
holA (MCAL160_0571): DNA polymerase III subunit delta [K02340; EC 2.7.7.7]
dnaH (MCAL160_0055): DNA polymerase III subunit delta' [K02341; EC 2.7.7.7]
dnaX (MCAL160_0049): DNA polymerase III subunit gamma/tau [K02343; EC 2.7.7.7]
ssb (MCAL160_0419): single-strand DNA-binding protein [K03111]
dnaB (MCAL160_0947): replication initiation and membrane attachment protein [K03346]
ruvA (MCAL160_0673): holliday junction DNA helicase RuvA [K03550]
ruvB (MCAL160_0672): holliday junction DNA helicase RuvB [K03551; EC 5.6.2.4]
recA (MCAL160_0289): recombination protein RecA [K03553]
recD (MCAL160_0010): exodeoxyribonuclease V alpha subunit [K03581; EC 3.1.11.5]
recO (MCAL160_0222): DNA repair protein RecO (recombination protein O) [K03584]
uvrD (MCAL160_0477): ATP-dependent DNA helicase UvrD/PcrA/SRS2 [K03657; EC 5.6.2.4]
recU (MCAL160_0080): recombination protein U [K03700]
polC (MCAL160_0065): DNA polymerase III subunit alpha, Gram-positive type [K03763; EC 2.7.7.7]
recR (MCAL160_0052): recombination protein RecR [K06187]

Name of this pathway: Homologous recombination - Mycoplasmopsis californica HAZ160_1
KEGG pathway mcm03440
Class: Genetic Information Processing > Replication and repair

Homologous recombination (HR) is essential for the accurate repair of DNA double-strand breaks (DSBs), potentially lethal lesions. HR takes place in the late S-G2 phase of the cell cycle and involves the generation of a single-stranded region of DNA, followed by strand invasion, formation of a Holliday junction, DNA synthesis using the intact strand as a template, branch migration and resolution. It is investigated that RecA/Rad51 family proteins play a central role. The breast cancer susceptibility protein Brca2 and the RecQ helicase BLM (Bloom syndrome mutated) are tumor suppressors that maintain genome integrity, at least in part, through HR.
